D-Glutamine and D-glutamate metabolism in Actinobacillus pleuropneumoniae serotype 7 (strain AP76)
Subsystem of Path2Models BMID000000140606, a genome-scale metabolic model of Actinobacillus pleuropneumoniae serotype 7 (strain AP76). It holds 6 reactions and 11 genes.
The model assigns no subsystems; reactions are grouped by the KEGG pathway of their KEGG reaction, so a group may be only a fragment of its pathway. Arrows are two-way because the pipeline did not curate directions.

reaction | equation | compartment | EC | gene rule | PMID
UDP-N-acetylmuramoyl-L-alanine:D-glutamate ligase(ADP-forming) | H(+) + ADP + phosphate + UDP-N-acetylmuramoyl-L-alanyl-D-glutamate(4-) ⇌ UDP-N-acetylmuramoyl-L-alaninate(3-) + ATP + D-glutamate | intracellular | 6.3.2.9 | APP7_0016 or MetaCyc_GJI0_16_MONOMER | -
glutamate racemase | L-glutamate ⇌ D-glutamate | intracellular | 5.1.1.3 | APP7_1928 or MetaCyc_GJI0_2000_MONOMER | -
UDP-N-acetylmuramate:L-alanine ligase (ADP-forming) | H(+) + UDP-N-acetylmuramoyl-L-alaninate(3-) + ADP + phosphate ⇌ ATP + L-alanine zwitterion + UDP-N-acetyl-alpha-D-muramate | intracellular | 6.3.2.8 | APP7_0019 or MetaCyc_GJI0_19_MONOMER | -
L-Glutamine amidohydrolase | H2O + L-glutamine zwitterion ⇌ NH4(+) + L-glutamate | intracellular | 1.4.1.13, 1.4.7.1, 3.5.1.2, 3.5.1.38, 4.3.3.6, 6.3.5.4, 6.3.5.5 | APP7_2029 or MetaCyc_GJI0_629_MONOMER | -
L-Glutamate:NADP+ oxidoreductase (deaminating) | H2O + NADP(+) + L-glutamate ⇌ H(+) + NH4(+) + 2-oxoglutarate + NADPH | intracellular | 1.4.1.13, 1.4.1.2, 1.4.1.3, 1.4.1.4 | APP7_0451 or APP7_0702 or MetaCyc_GJI0_462_MONOMER | -
L-glutamate:NAD+ oxidoreductase (deaminating) | H2O + NAD(+) + L-glutamate ⇌ H(+) + NADH(2-) + NH4(+) + 2-oxoglutarate | intracellular | 1.4.1.2, 1.4.1.3, 1.4.1.4 | APP7_0451 or APP7_0702 | -